Glutathione metabolism in an organism or community that the file does not name
Subsystem of yeast-GEM (sys-bio/antimony), a genome-scale metabolic model of an organism or community that the file does not name. It holds 9 reactions and 16 genes.
The model file names no subsystems; reactions are grouped by the subsystem or pathway that their identifiers have in BiGG, VMH, KEGG or MetaCyc, so a group may be only a fragment of its pathway.

- 2 glutathione + hydrogen peroxide → glutathione disulfide + 2 H2O in the cytoplasm. glutathione peridoxase (EC 1.11.1.15, 1.11.1.9), encoded by URE2 or GPX2 or GRX1 or GRX2 or HYR1 or GPX1. KEGG R00274; MetaNetX MNXR100446. rxnDirection curated (PR #227)
- 2 glutathione + hydrogen peroxide → glutathione disulfide + 2 H2O in the mitochondrion. glutathione peroxidase, mitochondria, encoded by GRX5. PMID 12138088. KEGG R00274; MetaNetX MNXR100446. rxnDirection curated (PR #227)
- glutathione + H2O → L-cysteinylglycine + L-glutamate in the cytoplasm. (5-glutamyl)-peptide:amino-acid 5-glutamyltransferase (EC 3.4.-.-), encoded by DUG2 and DUG3. KEGG R03916; MetaNetX MNXR108524. added after new annotation (PR #142)
- RX + glutathione ⇌ HX + R-S-glutathione in the endoplasmic reticulum. Glutathione S-transferase 1 (EC 2.5.1.18) (GST-I), encoded by GTT1. KEGG R03522; MetaNetX MNXR125877. added after new annotation (PR #142) | MetaNetX ID curated (PR #220)
- glutathione + RX ⇌ HX + R-S-glutathione in the cytoplasm. Glutathione S-transferase 1 (EC 2.5.1.18) (GST-I), encoded by GTO3 or ECM4. KEGG R03522; MetaNetX MNXR125877. added after new annotation (PR #142) | MetaNetX ID curated (PR #220)
- glutathione + RX ⇌ HX + R-S-glutathione in the mitochondrion. Glutathione S-transferase 1 (EC 2.5.1.18) (GST-I), encoded by GTT2. KEGG R03522; MetaNetX MNXR125877. added after new annotation (PR #142) | MetaNetX ID curated (PR #220)
- ATP + 2 H2O + 5-oxo-L-proline → ADP + H+ + L-glutamate + phosphate in the cytoplasm. 5-oxo-L-proline amidohydrolase (ATP-hydrolysing) (EC 3.5.2.9), encoded by OXP1. KEGG R00251; MetaNetX MNXR138674. added after new annotation (PR #142) | MetaNetX ID curated (PR #220)
- RX + glutathione ⇌ HX + R-S-glutathione in the peroxisome. Glutathione S-transferase omega-like 2 (EC 2.5.1.18) (Extracellular mutant protein 4) (Glutathione-dependent dehydroascorbate reductase) (EC 1.8.5.1), encoded by GTO1. KEGG R03522; MetaNetX MNXR125877. added after new annotation (PR #142) | MetaNetX ID curated (PR #220)
- H2O + R-S-Cysteinylglycine ⇌ L-glycine + S-Substituted L-cysteine in the cytoplasm. Cys-Gly metallodipeptidase DUG1 (EC 3.4.13.-) (Deficient in utilization of glutathione protein 1) (GSH degradosomal complex subunit DUG1), encoded by DUG1. KEGG R04951; MetaNetX MNXR109244. added after new annotation (PR #142)

Genes: URE2, GPX2, GRX1, GRX2, HYR1, GPX1, GRX5, DUG2, DUG3, GTT1, GTO3, ECM4, GTT2, OXP1, GTO1, DUG1